One subsystem of Prochlorococcus_marinus_subsp._pastoris_str._CCMP1986_SEED_model (yw595/SEED), a genome-scale metabolic model of Prochlorococcus marinus subsp. pastoris str. CCMP1986: 8 reactions and 5 genes.
The model file names no subsystems; reactions are grouped by the subsystem or pathway that their identifiers have in BiGG, VMH, KEGG or MetaCyc, so a group may be only a fragment of its pathway.

1. 1-hydroxy-2-methyl-2-(E)-butenyl 4-diphosphate reductase (ipdp), EC 1.17.1.2
   NADH + H+ + 1-Hydroxy-2-methyl-2-butenyl 4-diphosphate → H2O + NAD + Isopentenyldiphosphate  (cytosol)
   Genes: peg.262

2. 1-hydroxy-2-methyl-2-(E)-butenyl 4-diphosphate reductase (dmpp), EC 1.17.1.2
   NADH + H+ + 1-Hydroxy-2-methyl-2-butenyl 4-diphosphate → H2O + NAD + DMAPP  (cytosol)
   Genes: peg.262

3. isopentenyl-diphosphate:NAD(P)+ oxidoreductase, EC 1.17.1.2
   NADPH + H+ + 1-Hydroxy-2-methyl-2-butenyl 4-diphosphate → H2O + NADP + Isopentenyldiphosphate  (cytosol)
   Genes: peg.262

4. dimethyallyl diphosphate:NADP+ oxidoreductase, EC 1.17.1.2
   NADPH + H+ + 1-Hydroxy-2-methyl-2-butenyl 4-diphosphate → H2O + NADP + DMAPP  (cytosol)
   Genes: peg.262

5. 1-Deoxy-D-xylulose-5-phosphate isomeroreductase, EC 1.1.1.267
   NADP + 2-C-methyl-D-erythritol4-phosphate ⇌ NADPH + H+ + 1-deoxy-D-xylulose5-phosphate  (cytosol)
   Genes: peg.1138

6. CTP: 2-C-Methyl-D-erythritol 4-phosphate cytidylyltransferase, EC 2.7.7.60
   CTP + 2-C-methyl-D-erythritol4-phosphate ⇌ PPi + 4--cytidine5-diphospho-2-C-methyl-D-erythritol  (cytosol)
   Genes: peg.451

7. ATP: 4-(Cytidine 5'-diphospho)-2-C-methyl-D-erythritol, EC 2.7.1.148
   ATP + 4--cytidine5-diphospho-2-C-methyl-D-erythritol ⇌ ADP + 2-phospho-4--cytidine5-diphospho-2-C-methyl-D-erythritol  (cytosol)
   Genes: peg.929

8. 2-Phospho-4-(cytidine 5'-diphospho)-2-C-methyl-D-erythritol, EC 4.6.1.12
   2-phospho-4--cytidine5-diphospho-2-C-methyl-D-erythritol ⇌ CMP + 2-C-methyl-D-erythritol2-4-cyclodiphosphate  (cytosol)
   Genes: peg.1276

Subsystem: Terpenoid backbone biosynthesis